One subsystem of output_orthofinder_from_sf301 (PaulineGHG/aucomana), a genome-scale metabolic model of an organism or community that the file does not name: 3 reactions and 2 genes.

1. cytidine/deoxycytidine deaminase
   H+ + cytidine + H2O => uridine + ammonium  (cytosol)
   Genes: EcHS_A2277

2. uridine/cytidine kinase
   ATP + uridine => H+ + UMP + ADP  (cytosol)
   Genes: EcHS_A2206

3. uridine/cytidine kinase
   cytidine + ATP => CMP + ADP + H+  (cytosol)
   Genes: EcHS_A2206

Genes: EcHS_A2277, EcHS_A2206

Subsystem: pyrimidine ribonucleosides salvage I